Glyoxylate and dicarboxylate metabolism in Bifidobacterium gallicum DSM 20093 = LMG 11596
Subsystem of 561180.13 (emmamglass/ProbioticsAndWomensHealth), a genome-scale metabolic model of Bifidobacterium gallicum DSM 20093 = LMG 11596. It holds 5 reactions and 7 genes.
The model file names no subsystems; reactions are grouped by the subsystem or pathway that their identifiers have in BiGG, VMH, KEGG or MetaCyc, so a group may be only a fragment of its pathway.
The model names genes by KEGG entries, such as bpsp:AH67_02640. These are probably homologs, not this organism's own genes.

reaction | equation | compartment | EC | gene rule | PMID
rxn01305_c: 1,2-Ethanediol:Nad+ Oxidoreductase | 1,2-Ethanediol + NAD <-> NADH + H+ + Glycolaldehyde | cytosol | 1.1.1.77 | bpsp:AH67_02640 | -
rxn32194_c: Formyltetrahydrofolate Hydrolase | H2O + 10-Formyltetrahydrofolate <-> Formate + H+ + Tetrahydrofolate | cytosol | 3.5.1.10 | hje:HacjB3_04890 | -
rxn19763_c: Aminomethyltransferase | NAD + Glycine + Tetrahydrofolate <-> NADH + CO2 + NH3 + 5-10-Methylenetetrahydrofolate | cytosol | 1.4.4.2, 1.8.1.4, 2.1.2.10 | bsca:BBSC_1074 or btp:D805_0423 | -
rxn35247_c: Phosphoglycolate Phosphatase, Glyoxysomal | 2-Phosphoglycolate + H2O -> Glycolate + Phosphate | cytosol | 3.1.3.18 | bad:BAD_0820 or cgy:CGLY_10085 | -
rxn01395_c: Oxalyl-Coa Carboxy-Lyase (Formyl-Coa-Forming) | Oxalyl-CoA + H+ -> Formyl-CoA + CO2 | cytosol | 4.1.1.8 | bpsp:AH67_07820 | -

Genes: bsca:BBSC_1074, btp:D805_0423, bpsp:AH67_02640, hje:HacjB3_04890, bad:BAD_0820, cgy:CGLY_10085, bpsp:AH67_07820